Pentose phosphate pathway in Helicobacter rodentium ATCC 700285
Subsystem of EMBL GEMs Helicobacter rodentium ATCC 700285, a genome-scale metabolic model of Helicobacter rodentium ATCC 700285. It holds 5 reactions and 4 genes.
The model file names no subsystems; reactions are grouped by the subsystem or pathway that their identifiers have in BiGG, VMH, KEGG or MetaCyc, so a group may be only a fragment of its pathway.

reaction | equation | compartment | EC | gene rule | PMID
RPI: Ribose-5-phosphate isomerase | Alpha-D-Ribose 5-phosphate <-> D-Ribulose 5-phosphate | cytosol | 5.3.1.6 | rpiB [WP_026943308_1] | -
RPE: Ribulose 5-phosphate 3-epimerase | D-Ribulose 5-phosphate <-> D-Xylulose 5-phosphate | cytosol | 5.1.3.1 | rpe [WP_026944474_1] | -
TKT1: Transketolase | Alpha-D-Ribose 5-phosphate + D-Xylulose 5-phosphate <-> Glyceraldehyde 3-phosphate + Sedoheptulose 7-phosphate | cytosol | 2.2.1.1 | tkt [WP_026943613_1] | -
TALA: Transaldolase | Glyceraldehyde 3-phosphate + Sedoheptulose 7-phosphate <-> D-Erythrose 4-phosphate + D-Fructose 6-phosphate | cytosol | 2.2.1.2 | BS85_RS0100110 [WP_026942997_1] | -
TKT2: Transketolase | D-Erythrose 4-phosphate + D-Xylulose 5-phosphate <-> D-Fructose 6-phosphate + Glyceraldehyde 3-phosphate | cytosol | 2.2.1.1 | tkt [WP_026943613_1] | -